MD3_refined (SystemsBioinformatics/pub-data): MetaDraft reactions usr-stm
Organism: Lactiplantibacillus plantarum WCFS1
14 reactions and 13 genes.

1. Tricarballylate oxidase
   Ubiquinone-8 + Tricarballylate → Cis-Aconitate + Ubiquinol-8  (cytosol)
   Genes: lp_0952

2. Cobalt II transport via ABC system periplasm I
   ATP [cytosol] + Co2+ [periplasm] + H2O [cytosol] → ADP [cytosol] + Co2+ [cytosol] + H+ [cytosol] + Phosphate [cytosol]
   Genes: lp_0102

3. Cobalt transport in via permease (no H+)
   Co2+ [periplasm] ⇌ Co2+ [cytosol]
   Genes: lp_0102

4. Lpp signal peptidase - murein
   Diglyceride Braun prolipoprotein [cytosol] + H2O [cytosol] → Braun apolipoprotein [periplasm] + Braun lipoprotein signal peptide [periplasm]
   Genes: lp_1780

5. Enterochelin transport2 via ABC system periplasm
   ATP [cytosol] + Enterochelin [cytosol] + H2O [cytosol] → ADP [cytosol] + Enterochelin [periplasm] + H+ [cytosol] + Phosphate [cytosol]
   Genes: lp_1871

6. Glyceryl Transferase - murein
   Phosphatidylglycerol (dihexadecanoyl, n-C16:0) + Braun prolipoprotein → 2-Acyl-sn-glycero-3-phosphoglycerol (n-C16:0) + Glyceryl Braun prolipoprotein  (cytosol)
   Genes: lp_0755

7. AEP transport via ABC system periplasm
   2-Aminoethylphosphonate [periplasm] + ATP [cytosol] + H2O [cytosol] → 2-Aminoethylphosphonate [cytosol] + ADP [cytosol] + H+ [cytosol] + Phosphate [cytosol]
   Genes: lp_1749

8. 2 aminoethylphosphonate pyruvate transaminase, EC 2.6.1.37
   2-Aminoethylphosphonate + Pyruvate → Phosphonoacetaldehyde + L-Alanine  (cytosol)
   Genes: lp_0710

9. Phosphonoacetaldehyde hydrolase, EC 3.11.1.1
   Phosphonoacetaldehyde + H2O → Acetaldehyde + Phosphate  (cytosol)
   Genes: lp_0711

10. O-antigen Acetyl-Transferase
   Acetyl-CoA + Undecaprenyl diphosphate galactose-rhamnose-mannose-abequose → CoA + Undecaprenyl diphosphate galactose-rhamnose-mannose-abequose-acetyl  (cytosol)
   Genes: lp_0925

11. Salmochelin S4 transport via ABC system periplasm
   ATP [cytosol] + H2O [cytosol] + Salmochelin-S4 [cytosol] → ADP [cytosol] + H+ [cytosol] + Phosphate [cytosol] + Salmochelin-S4 [periplasm]
   Genes: lp_1871

12. D alanine D alanine dipeptidase, EC 3.4.13.22
   D-Alanyl-D-alanine + H2O → 2 D-Alanine  (periplasm)
   Genes: lp_0769

13. Ketoinositol reductase
   Myo-Inositol + NADP+ ⇌ 2-Inosose + H+ + NADPH  (cytosol)
   Genes: lp_3606 or lp_3612

14. Deoxy D ribose transport via proton symport periplasm
   Deoxyribose [periplasm] + H+ [periplasm] ⇌ Deoxyribose [cytosol] + H+ [cytosol]
   Genes: lp_0498